Pathway: Vancomycin resistance - Lactococcus lactis subsp. lactis IO-1
KEGG pathway lls01502
Organism: Lactococcus lactis subsp. lactis IO-1 (Prokaryotes > Bacteria > Bacilli > Lactococcus)
Derived from the reference map by orthology, which does not show that the pathway is active here.
Class: Human Diseases > Drug resistance: antimicrobial

[Genes]
- ddl (lilo_0308): D-alanyl-alanine synthetase A [K01921; EC 6.3.2.4]
- dal (lilo_0779): alanine racemase [K01775; EC 5.1.1.1]
- murF (lilo_0309): UDP-N-acetylmuramoylalanyl-D-glutamyl-2,6-diaminopimelate--D-alanyl-D-alanine ligase [K01929; EC 6.3.2.10]
- mraY (lilo_0804): phospho-N-acetylmuramoyl-pentapeptide-transferase [K01000; EC 2.7.8.13]
- murG (lilo_1513): UDP-N-acetylglucosamine--N-acetylmuramyl-(pentapeptide) pyrophosphoryl-undecaprenol N-acetylglucosamine transferase [K02563; EC 2.4.1.227]
- dacB (lilo_0899): D-alanyl-D-alanine carboxypeptidase [K07260; EC 3.4.17.14]
